Pyrimidine synthesis in Streptococcus mitis SK1080
Subsystem of AGORA2 Streptococcus mitis SK1080, a genome-scale metabolic model of Streptococcus mitis SK1080, version 2.01. It holds 22 reactions and 19 genes.

1. Carbamoyl-Phosphate Synthase (Glutamine-Hydrolysing) (CBPS), EC 6.3.5.5
   2 ATP + L-glutamine + H2O + Bicarbonate -> 2 ADP + Carbamoyl phosphate + L-glutamate + 2 H+ + phosphate  (cytosol)
   Genes: 1008453.3.742_4.peg or 1008453.3.743_1.peg
   Rhea 18636; KEGG R00575; MetaNetX MNXR96485

2. aspartate carbamoyltransferase (ASPCT), EC 2.1.3.2
   L-aspartate + Carbamoyl phosphate -> N-Carbamoyl-L-aspartate + H+ + phosphate  (cytosol)
   Genes: 1008453.3.741_5.peg
   Rhea 20016; KEGG R01397; MetaNetX MNXR96080

3. Dihydroorotase (DHORTS), EC 3.5.2.3
   (S)-dihydroorotate + H2O <-> N-Carbamoyl-L-aspartate + H+  (cytosol)
   Genes: 1008453.3.499_6.peg
   Rhea 24299; KEGG R01993; MetaNetX MNXR97428

4. CTP Synthase (Glutamine) (CTPS2), EC 6.3.4.2
   ATP + L-glutamine + H2O + UTP -> ADP + CTP + L-glutamate + 2 H+ + phosphate  (cytosol)
   Genes: 1008453.3.61_19.peg
   Rhea 26429; KEGG R00573; MetaNetX MNXR96945

5. Fumarate dependent DHORD (DHORDfum), EC 1.3.98.1
   (S)-dihydroorotate + Fumarate -> Orotate + Succinate  (cytosol)
   Genes: 1008453.3.1003_9.peg or 1008453.3.1578_9.peg

6. Orotidine-5-phosphate pyrophosphate phosphoribosyltransferase (OROTPT), EC 2.4.2.10
   Orotate + 5-Phospho-alpha-D-ribose 1-diphosphate -> Orotidine 5-phosphate + Diphosphate  (cytosol)
   Genes: 1008453.3.1438_13.peg
   MetaNetX MNXR69599

7. Orotidine-5-Phosphate Decarboxylase (OMPDC), EC 4.1.1.23
   H+ + Orotidine 5-phosphate -> CO2 + UMP  (cytosol)
   Genes: 1008453.3.1437_14.peg
   Rhea 11599; KEGG R00965; MetaNetX MNXR102190

8. Uridine Kinase (ATP:Uridine) (URIK1), EC 2.7.1.213, 2.7.1.48
   ATP + Uridine -> ADP + H+ + UMP  (cytosol)
   Genes: HMPREF9957_RS05975 or WP_001181376.1 or HMPREF9957_RS11495
   KEGG R00964; MetaNetX MNXR105162

9. cytidine kinase (dCTP:Cytidine) (URIK10), EC 2.7.1.48
   Cytidine + dCTP -> CMP + dCDP + H+  (cytosol)
   Genes: HMPREF9957_RS05975 or HMPREF9957_RS11495
   MetaNetX MNXR73903

10. cytidine kinase (dUTP:Cytidine) (URIK11), EC 2.7.1.48
   Cytidine + dUTP -> CMP + dUDP + H+  (cytosol)
   Genes: HMPREF9957_RS05975 or HMPREF9957_RS11495
   MetaNetX MNXR73904

11. cytidine kinase (dATP:Cytidine) (URIK12), EC 2.7.1.48
   Cytidine + dATP -> CMP + dADP + H+  (cytosol)
   Genes: HMPREF9957_RS05975 or HMPREF9957_RS11495
   MetaNetX MNXR59265

12. cytidine kinase (dGTP:Cytidine) (URIK13), EC 2.7.1.48
   Cytidine + dGTP -> CMP + dGDP + H+  (cytosol)
   Genes: HMPREF9957_RS05975 or HMPREF9957_RS11495
   MetaNetX MNXR73843

13. cytidine kinase (dTTP:Cytidine) (URIK14), EC 2.7.1.48
   Cytidine + dTTP -> CMP + dTDP + H+  (cytosol)
   Genes: HMPREF9957_RS05975 or HMPREF9957_RS11495
   MetaNetX MNXR73844

14. uridine kinase (GTP:Uridine) (URIK2), EC 2.7.1.48
   GTP + Uridine -> GDP + H+ + UMP  (cytosol)
   Genes: HMPREF9957_RS05975 or WP_001181376.1 or HMPREF9957_RS11495
   KEGG R00968; MetaNetX MNXR105163

15. uridine kinase (ITP:Uridine) (URIK3), EC 2.7.1.48
   ITP(3-) + Uridine -> H+ + IDP(3-) + UMP  (cytosol)
   Genes: HMPREF9957_RS05975 or WP_001181376.1 or HMPREF9957_RS11495
   KEGG R00970; MetaNetX MNXR105164

16. uridine kinase (UTP:Uridine) (URIK4), EC 2.7.1.48
   Uridine + UTP -> H+ + UDP + UMP  (cytosol)
   Genes: HMPREF9957_RS05975 or HMPREF9957_RS11495
   MetaNetX MNXR73712

17. uridine kinase (dCTP:Uridine) (URIK5), EC 2.7.1.48
   dCTP + Uridine -> dCDP + H+ + UMP  (cytosol)
   Genes: HMPREF9957_RS05975 or HMPREF9957_RS11495
   MetaNetX MNXR73895

18. uridine kinase (dUTP:Uridine) (URIK6), EC 2.7.1.48
   dUTP + Uridine -> dUDP + H+ + UMP  (cytosol)
   Genes: HMPREF9957_RS05975 or HMPREF9957_RS11495
   MetaNetX MNXR73896

19. uridine kinase (dATP:Uridine) (URIK7), EC 2.7.1.48
   dATP + Uridine -> dADP + H+ + UMP  (cytosol)
   Genes: HMPREF9957_RS05975 or HMPREF9957_RS11495
   MetaNetX MNXR59266

20. uridine kinase (dGTP:Uridine) (URIK8), EC 2.7.1.48
   dGTP + Uridine -> dGDP + H+ + UMP  (cytosol)
   Genes: HMPREF9957_RS05975 or HMPREF9957_RS11495
   MetaNetX MNXR73814

21. uridine kinase (dTTP:Uridine) (URIK9), EC 2.7.1.48
   dTTP + Uridine -> dTDP + H+ + UMP  (cytosol)
   Genes: HMPREF9957_RS05975 or HMPREF9957_RS11495
   MetaNetX MNXR73845

22. yUMP synthetase (YUMPS), EC 4.2.1.70
   alpha-D-Ribose 5-phosphate + uracil <-> H2O + Pseudouridine 5-phosphate  (cytosol)
   Genes: (HMPREF9957_RS05980 and HMPREF9957_RS11100) or (HMPREF9957_RS05570 and unknown genes and (WP_001222223.1 or HMPREF9957_RS06170) and (HMPREF9957_RS10200 or HMPREF9957_RS08565))
   MetaNetX MNXR70083